A KEGG organism pathway
Organism: Virgibacillus natechei (Prokaryotes > Bacteria > Bacilli > Virgibacillus)
The steps and any description are KEGG's general ones. This genome's genes are matched to them by orthology.
Only part of this genome's gene assignments is listed here.

## Reactions
* Nitrate => Nitrite. Nitrite + Acceptor + H2O <=> Nitrate + Reduced acceptor (R00798, EC 1.7.99.-). Catalysed by nitrate reductase / nitrite oxidoreductase, beta subunit: narH (OLD84_02315); nitrate reductase gamma subunit: narI (OLD84_02325).
* Nitrate => Nitrite. Nitrate + Hydroquinone <=> Nitrite + Quinone + H2O (R09497, EC 1.7.5.1). Catalysed by nitrate reductase / nitrite oxidoreductase, beta subunit: narH; nitrate reductase gamma subunit: narI.

Name of this pathway: Nitrogen cycle - Virgibacillus natechei
KEGG pathway vnt01310
Class: Pathway map

This map is essentially the same as map00910 Nitrogen metabolism, but an emphasis here is how chemical compounds are transformed as a biogeochemical cycle and how different microorganisms are involved in specific transformation processes represented by KEGG module M numbers. They include: nitrogen fixation of converting atmospheric nitrogen to ammonia by diazotrophs, such as Rhizobium and Klebsiella, nitrification or oxidation of ammonia to nitrite and nitrate by denitrifying bacteria, such as Nitrosospira, denitrification or reduction of nitrate ultimately to molecular nitrogen by denitrifying bacteria, such as Pseudomonas, dissimilatory nitrate reduction from nitrate to ammonia by many bacteria including Enterobacteria, and annamox or anaerobic ammonium oxidation for conversion of nitrite and ammonium ion directly to molecular nitrogen by certain Planctomycetota. In the nitrogen cycle, eukaryotes are involved only in the energy-consuming assimilatory nitrate reduction. More details of organism groups responsible for each transformation step can be viewed from Taxonomy mapping.
